(95) Transporter- Organic acids in an organism or community that the file does not name
Subsystem of dec_sp_cf (Porthmeus/MeMoMe), a genome-scale metabolic model of an organism or community that the file does not name. It holds 8 reactions.

1. pyruvate transport (trans_pyr)
   Pyruvate [extracellular space] <-> Pyruvate [cytosol]

2. Citric acid transport (temp_cit)
   Citrate [extracellular space] + H+ [extracellular space] <-> Citrate [cytosol] + H+ [cytosol]

3. L-lactate reversible transport via proton symport (rxn05602)
   H+ [extracellular space] + L-Lactate [extracellular space] <-> H+ [cytosol] + L-Lactate [cytosol]

4. OAA transport (trans_oaa)
   Oxaloacetate [extracellular space] + H+ [extracellular space] <-> Oxaloacetate [cytosol] + H+ [cytosol]

5. acetate reversible transport via proton symport (rxn05488), EC 2.A.1.13.-
   H+ [extracellular space] + Acetate [extracellular space] -> Acetate [cytosol] + H+ [cytosol]
   Note: GF.unclear.rbfnTodimethylbenz

6. formate transport in via proton symport (rxn05559)
   H+ [extracellular space] + Formate [extracellular space] <-> H+ [cytosol] + Formate [cytosol]

7. formate transport out via proton antiport (rxn10860)
   H+ [extracellular space] + Formate [cytosol] <-> H+ [cytosol] + Formate [extracellular space] Closed in the default model.

8. formate transport via proton symport (uptake only, periplasm) (rxn08524)
   Formate [extracellular space] + H+ [extracellular space] <-> Formate [periplasm] + H+ [periplasm]